De Novo Triacylglycerol Biosynthesis TG(18:3(6Z,9Z,12Z)/24:0/20:5(5Z,8Z,11Z,14Z,17Z)) (SMP0024498, PW025373)

Organism: Homo sapiens
Category: Metabolic

Summary:
A triglyceride (TG, triacylglycerol, TAG, or triacylglyceride) is an ester derived from glycerol and three fatty acids. Triglycerides are the main constituents of body fat in humans and other animals, as well as vegetable fat. They are also present in the blood to enable the bidirectional transference of adipose fat and blood glucose from the liver, and are a major component of human skin oils. (Wikipedia) De novo biosynthesis of triglycerides is also known as the phosphatidic acid pathway, and it is mainly associated with the liver and adipose tissue. All membrane-localized enzymes are coloured dark green in the image. First, dihydroxyacetone phosphate (or glycerone phosphate) from glycolysis is used by the cytosolic enzyme glycerol-3-phosphate dehydrogenase [NAD(+)] to synthesize sn-glycerol 3-phosphate. Second, the mitochondrial outer membrane enzyme glycerol-3-phosphate acyltransferase esterifies an acyl-group to the sn-1 position of sn-glycerol 3-phosphate to form 1-acyl-sn-glycerol 3-phosphate (lysophosphatidic acid or LPA). The next three steps are localized to the endoplasmic reticulum membrane. The enzyme 1-acyl-sn-glycerol-3-phosphate acyltransferase converts LPA into phosphatidic acid (1,2-diacyl-sn-glycerol 3-phosphate) by esterifying an acyl-group to the sn-2 position of the glycerol backbone. Next, magnesium-dependent phosphatidate phosphatase catalyzes the conversion of phosphatidic acid into diacylglycerol. Last, the enzyme diacylglycerol O-acyltransferase synthesizes triacylglycerol from diacylglycerol and a fatty acyl-CoA.

Proteins:
Glycerol-3-phosphate acyltransferase 1, mitochondrial (GPAM, Q9HCL2); Glycerol-3-phosphate dehydrogenase [NAD(+)], cytoplasmic (GPD1, P21695); 1-acyl-sn-glycerol-3-phosphate acyltransferase alpha (AGPAT1, Q99943); Diacylglycerol O-acyltransferase 1 (DGAT1, O75907); Phosphatidate phosphatase LPIN1 (LPIN1, Q14693)

Metabolites:
Coenzyme A; DG(18:3(6Z,9Z,12Z)/24:0/0:0); Dihydroxyacetone phosphate; Eicosapentaenoyl-CoA; Glycerol 3-phosphate; Hydrogen Ion; LPA(18:3(6Z,9Z,12Z)/0:0); NAD; NADH; PA(18:3(6Z,9Z,12Z)/24:0); Phosphate; TG(18:3(6Z,9Z,12Z)/24:0/20:5(5Z,8Z,11Z,14Z,17Z)); Tetracosanoyl-CoA; Water; gamma-Linolenoyl-CoA

Reactions:
1. NADH + Dihydroxyacetone phosphate + Hydrogen Ion => NAD + Glycerol 3-phosphate; catalysed by Glycerol-3-phosphate dehydrogenase [NAD(+)], cytoplasmic (GPD1)
2. gamma-Linolenoyl-CoA + Glycerol 3-phosphate => Coenzyme A + LPA(18:3(6Z,9Z,12Z)/0:0); catalysed by Glycerol-3-phosphate acyltransferase 1, mitochondrial (GPAM)
3. Tetracosanoyl-CoA + LPA(18:3(6Z,9Z,12Z)/0:0) => Coenzyme A + PA(18:3(6Z,9Z,12Z)/24:0); catalysed by 1-acyl-sn-glycerol-3-phosphate acyltransferase alpha (AGPAT1)
4. Water + PA(18:3(6Z,9Z,12Z)/24:0) => DG(18:3(6Z,9Z,12Z)/24:0/0:0) + Phosphate; catalysed by Phosphatidate phosphatase LPIN1 (LPIN1)
5. Eicosapentaenoyl-CoA + DG(18:3(6Z,9Z,12Z)/24:0/0:0) => Coenzyme A + TG(18:3(6Z,9Z,12Z)/24:0/20:5(5Z,8Z,11Z,14Z,17Z)); catalysed by Diacylglycerol O-acyltransferase 1 (DGAT1)

Linked pathways:
Glycolysis via Dihydroxyacetone phosphate

References:
PMID 18238778, PMID 21873652, PMID 16214399, PMID 8944226, PMID 24549054, PMID 7772607, PMID 14702039, PMID 17974005